Path2Models BMID000000141758: Polyketide sugar unit biosynthesis
Organism: Bradyrhizobium sp. (strain BTAi1 / ATCC BAA-1182)
4 reactions and 12 genes.
The model assigns no subsystems; reactions are grouped by the KEGG pathway of their KEGG reaction, so a group may be only a fragment of its pathway. Arrows are two-way because the pipeline did not curate directions.

1. dTDP-6-deoxy-L-talose:NADP+ 4-oxidoreductase (MNXR19172_i), EC 1.1.1.133, 1.1.1.134
   H(+) + dTDP-4-dehydro-6-deoxy-L-mannose(2-) + NADPH ⇌ NADP(+) + dTDP-6-deoxy-beta-L-mannose  (intracellular)
   Genes: BBta_1072 or MetaCyc_GJBR_1031_MONOMER
   KEGG R02776, R02777

2. dTDP-4-dehydro-6-deoxy-D-glucose 3,5-epimerase (MNXR20325_i), EC 5.1.3.13
   dTDP-4-dehydro-6-deoxy-L-mannose(2-) ⇌ dTDP-4-dehydro-6-deoxy-alpha-D-glucose  (intracellular)
   Genes: BBta_1049 or BBta_1070 or MetaCyc_GJBR_1010_MONOMER or MetaCyc_GJBR_1029_MONOMER
   KEGG R06514

3. dTDPglucose 4,6-hydro-lyase (MNXR5009_i), EC 4.2.1.46
   H2O + dTDP-4-dehydro-6-deoxy-alpha-D-glucose ⇌ dTDP-alpha-D-glucose  (intracellular)
   Genes: BBta_1071 or BBta_5635 or MetaCyc_GJBR_1030_MONOMER or MetaCyc_GJBR_5390_MONOMER
   KEGG R06513

4. dTTP:alpha-D-glucose-1-phosphate thymidylyltransferase (MNXR31449_i), EC 2.7.7.24, 2.7.7.33
   H(+) + diphosphate(3-) + dTDP-alpha-D-glucose ⇌ H(+) + dTTP(3-) + alpha-D-glucose 1-phosphate(2-)  (intracellular)
   Genes: BBta_1073 or MetaCyc_GJBR_1032_MONOMER
   KEGG R02328